A KEGG organism pathway
Organism: Geobacillus thermoleovorans CCB_US3_UF5 (Prokaryotes > Bacteria > Bacilli > Geobacillus)
Genes are placed on KEGG's reference pathway by orthology. The organism may not use every step.
Only part of this genome's gene assignments is listed here.

Interactions and regulation (reference wiring, genes placed by orthology):
  Key: -> activation, -| inhibition, => induced expression, =| repressed expression, --- binding, -+- dissociation, ..> indirect effect, -/- lost interaction, ... state change.
  beta-Lactam antibiotics -| GTCCBUS3UF5_24530 [mrcA]
  beta-Lactam antibiotics -> GTCCBUS3UF5_9650 [oppA] group (GTCCBUS3UF5_9650 [oppA], GTCCBUS3UF5_9660 [oppB], GTCCBUS3UF5_9670 [oppC], GTCCBUS3UF5_9680 [oppD], GTCCBUS3UF5_9690 [oppF]) (indirect effect)

Genes:
  GTCCBUS3UF5_24530: Penicillin-binding protein, 1A [K05366; EC 2.4.99.28, 3.4.16.4]
  GTCCBUS3UF5_9690: ABC transporter protein [K10823]
  GTCCBUS3UF5_9650: Oligopeptide ABC transporter, oligopeptide-binding protein [K15580]
  GTCCBUS3UF5_9660: Binding-protein-dependent transport system inner membrane component [K15581]
  GTCCBUS3UF5_9670: Oligopeptide ABC superfamily ATP binding cassette transporter, membrane protein [K15582]
  GTCCBUS3UF5_9680: Oligopeptide transport ATP-binding protein oppD [K15583]

Name of this pathway: beta-Lactam resistance - Geobacillus thermoleovorans CCB_US3_UF5
KEGG pathway gte01501
Class: Human Diseases > Drug resistance: antimicrobial

The beta-lactam antibiotics are the most widely used group of antibiotics, which exert their effect by interfering with the structural crosslinking of peptidoglycans in bacterial cell walls. Over the past decades, a rapid increase in the number of beta-lactam-resistant clinical isolates is observed. Bacterial resistance to beta-lactam antibiotics can be achieved by any of the following strategies: producing inactivating enzymes called beta-lactamases, altering the beta-lactam targets of penicillin-binding proteins (PBPs), reducing transport of beta-lactams into the periplasmic space via changes in porins, and using the mechanisms for exclusion of beta-lactams by way of efflux pumps. Resistance may result from intrinsic properties of organisms, through gene mutations, and through plasmid- and transposon-specified genes.
